N-glycan degradation in Escherichia coli KTE199
Subsystem of AGORA2 Escherichia coli KTE199, a genome-scale metabolic model of Escherichia coli KTE199, version 2.01. It holds 8 reactions and 8 genes.

1. CMP-N-acetylneuraminate:alpha-N-acetylneuraminyl-2,3-beta-D-galactoside alpha-2,8-N-acetylneuraminyltransferase (ANANBGANANT)
   CMP-N-acetyl-beta-neuraminate(2-) + alpha-N-acetylneuraminosyl-(2->3)-beta-D-galactosyl-(1->4)-beta-D-glucosylceramide(1-) <=> CMP + GD3 + H+  (cytosol)
   Genes: A159_RS01670

2. CMP-N-acetylneuraminate:alpha-N-acetylneuraminyl-2,3-beta-D-galactoside alpha-2,8-N-acetylneuraminyltransferase (ANANGAANT)
   alpha-N-Acetylneuraminyl-2,3-beta-D-galactosyl-R + CMP-N-acetyl-beta-neuraminate(2-) <=> alpha-N-Acetylneuraminyl-2,8-alpha-N-acetylneuraminyl-2,3-beta-D- galactosyl-R + CMP + H+  (cytosol)
   Genes: A159_RS01670

3. Acylneuraminyl hydrolase (ANH)
   N-acetylneuraminate + GT1b <=> GQ1 + H2O  (cytosol)
   Genes: WP_023063648.1

4. Acylneuraminyl hydrolase (ANMNLH)
   N-acetylneuraminate + D-galactosyl-N-acylsphingosine + H+ <=> N-Acetylneuraminyl-Galactosylceramide + H2O  (cytosol)
   Genes: WP_023063648.1

5. beta-L-galactose-1-phosphate phosphohydrolase (BGALPPH)
   D-galactopyranose 1-phosphate + H2O <=> L-Galactose + phosphate  (cytosol)
   Genes: WP_001298457.1

6. Dolichyl-beta-D-mannosyl-phosphate dolichylphosphohydrolase (DCLMPDOH)
   Dolichyl phosphate D-mannose, human liver homolog + 10 H2O <=> dolichyl phosphate(2-) + 10 H+ + 10 D-Mannose  (cytosol)
   Genes: WP_001551807.1

7. D-Galactosyl-N-acetyl-D-galactosaminyl-(N-acetylneuraminyl)-D- galactosyl-D-glucosylceramide galactohydrolase (GAGDGGCGH)
   ganglioside GM1 + H2O <=> N-Acetyl-D-galactosaminyl-1,4-beta-N-acetylneuraminyl-2,3-alpha-D- galactosyl-1,4-beta-D-glucosylceramide + D-Galactose  (cytosol)
   Genes: WP_001550695.1 or A159_RS02020

8. UDP-alpha-D-galactose:D-galactosyl-(1->4)-beta-D-glucosyl-R 3-beta-galactosyltransferase (GALGGT)
   D-Galactosyl-1,4-beta-D-glucosyl-R + UDP-D-galactose(2-) <=> D-Galactosyl-1,3-beta-D-galactosyl-1,4-beta-D-glucosyl-R + H+ + UDP  (cytosol)
   Genes: A159_RS02805 or WP_001550626.1